# C5-Branched dibasic acid metabolism - Klebsiella pneumoniae 34618
KEGG pathway kpnu00660
Organism: Klebsiella pneumoniae 34618 (Prokaryotes > Bacteria > Enterobacteria > Klebsiella)
Genes are placed on KEGG's reference pathway by orthology. The organism may not use every step.
Class: Metabolism > Carbohydrate metabolism

[Isoleucine biosynthesis, pyruvate => 2-oxobutanoate (module M00535, partly present)]
1. Pyruvate => (R)-2-Methylmalate. Reaction R07399. No gene is listed for this step.
2. (R)-2-Methylmalate <=> 2-Methylmaleate. (R)-2-Methylmalate <=> 2-Methylmaleate + H2O (R03896, EC 4.2.1.35). Catalysed by 3-isopropylmalate/(R)-2-methylmalate dehydratase large subunit: LI86_22355; 3-isopropylmalate/(R)-2-methylmalate dehydratase small subunit: leuD (LI86_22360).
3. 2-Methylmaleate <=> D-erythro-3-Methylmalate. 2-Methylmaleate + H2O <=> D-erythro-3-Methylmalate (R03898, EC 4.2.1.35). Catalysed by 3-isopropylmalate/(R)-2-methylmalate dehydratase large subunit: LI86_22355; 3-isopropylmalate/(R)-2-methylmalate dehydratase small subunit: leuD.
4. D-erythro-3-Methylmalate <=> 2-Oxobutanoate. 2-Oxobutanoate + CO2 + NADH + H+ <=> D-erythro-3-Methylmalate + NAD+ (R00994, EC 1.1.1.85). Catalysed by 3-isopropylmalate dehydrogenase: LI86_22350.

[Further reactions]
- Pyruvate => Parapyruvate. Parapyruvate <=> 2 Pyruvate (R00008, EC 4.1.3.17). Catalysed by 4-hydroxy-4-methyl-2-oxoglutarate aldolase: LI86_00295.
- Pyruvate => (S)-2-Acetolactate. (S)-2-Acetolactate + CO2 <=> 2 Pyruvate (R00226, EC 2.2.1.6). Catalysed by acetolactate synthase I/II/III large subunit: LI86_00165, LI86_04295, LI86_05670, LI86_25945, LI86_22330, LI86_11070; acetolactate synthase I/III small subunit: LI86_00170, ilvH (LI86_22325); acetolactate synthase II small subunit: ilvM (LI86_25940).
- (S)-2-Acetolactate => (R)-Acetoin. (S)-2-Acetolactate <=> (R)-Acetoin + CO2 (R02948, EC 4.1.1.5). Catalysed by acetolactate decarboxylase: LI86_11075.
- Itaconate <=> Itaconyl-CoA. ATP + Itaconate + CoA <=> ADP + Orthophosphate + Itaconyl-CoA (R02404, EC 6.2.1.5). Catalysed by succinyl-CoA synthetase alpha subunit: LI86_18395; succinyl-CoA synthetase beta subunit: sucC (LI86_18400).
